One subsystem of AA3 (Toepfer-Lab/C7-maize-syncom), a genome-scale metabolic model of an organism or community that the file does not name: 14 reactions and 15 genes.
The model file names no subsystems; reactions are grouped by the subsystem or pathway that their identifiers have in BiGG, VMH, KEGG or MetaCyc, so a group may be only a fragment of its pathway.

reaction | equation | compartment | EC | gene rule | PMID
ASLP | L-Aspartate + CO2 + Ammonium <-> N-Carbamoyl-L-aspartate + H2O + 2 H+ | cytosol | - | - | -
Phosphoribosylpyrophosphate synthetase | ATP + Alpha-D-Ribose 5-phosphate <-> AMP + H+ + 5-Phospho-alpha-D-ribose 1-diphosphate | cytosol | 2.7.6.1 | WP_079237321.1 or WP_079238333.1 or WP_079239608.1 | -
ATP phosphoribosyltransferase | ATP + 5-Phospho-alpha-D-ribose 1-diphosphate -> Diphosphate + 1-(5-Phosphoribosyl)-ATP | cytosol | 2.4.2.17 | WP_079236152.1 | -
Phosphoribosyl-ATP pyrophosphatase | H2O + 1-(5-Phosphoribosyl)-ATP -> H+ + Diphosphate + 1-(5-Phosphoribosyl)-AMP | cytosol | 3.6.1.31 | WP_079236150.1 or WP_079238914.1 | -
Phosphoribosyl-AMP cyclohydrolase | H2O + 1-(5-Phosphoribosyl)-AMP -> 1-(5-Phosphoribosyl)-5-[(5-phosphoribosylamino)methylideneamino]imidazole-4-carboxamide | cytosol | 3.5.4.19 | WP_079236150.1 | -
1-(5-phosphoribosyl)-5-[(5-phosphoribosylamino)methylideneamino)imidazole-4-carboxamide isomerase | 1-(5-Phosphoribosyl)-5-[(5-phosphoribosylamino)methylideneamino]imidazole-4-carboxamide <-> 5-[(5-phospho-1-deoxyribulos-1-ylamino)methylideneamino]-1-(5-phosphoribosyl)imidazole-4-carboxamide | cytosol | 5.3.1.16 | WP_079238656.1 | -
Imidazole-glycerol-3-phosphate synthase | L-Glutamine + 5-[(5-phospho-1-deoxyribulos-1-ylamino)methylideneamino]-1-(5-phosphoribosyl)imidazole-4-carboxamide -> 5-Amino-1-(5-Phospho-D-ribosyl)imidazole-4-carboxamide + D-erythro-1-(Imidazol-4-yl)glycerol 3-phosphate + L-Glutamate + H+ | cytosol | 2.4.2.-, 4.1.3.- | WP_079236151.1 and WP_079238655.1 | -
Imidazoleglycerol-phosphate dehydratase | D-erythro-1-(Imidazol-4-yl)glycerol 3-phosphate -> H2O + 3-(Imidazol-4-yl)-2-oxopropyl phosphate | cytosol | 4.2.1.19 | WP_079238654.1 | -
Histidinol-phosphate transaminase | L-Glutamate + 3-(Imidazol-4-yl)-2-oxopropyl phosphate -> 2-Oxoglutarate + L-Histidinol phosphate | cytosol | 2.6.1.9 | WP_079237927.1 or WP_079238653.1 | -
Histidinol-phosphatase | H2O + L-Histidinol phosphate -> L-Histidinol + Phosphate | cytosol | 3.1.3.15 | WP_079236299.1 or WP_079238654.1 | -
Histidinol dehydrogenase | H2O + L-Histidinol + 2 NAD+ -> 3 H+ + L-Histidine + 2 NADH | cytosol | 1.1.1.23 | WP_079235724.1 | -
Histidase r | L-Histidine -> Ammonium + Urocanate | cytosol | 4.3.1.3 | WP_079237334.1 | -
Urocanase | H2O + Urocanate -> 4-Imidazolone-5-propanoate | cytosol | 4.2.1.49 | - | -
Imidazolonepropionase | 4-Imidazolone-5-propanoate + H2O -> N-Formimidoyl-L-glutamate | cytosol | 3.5.2.7 | - | -

Genes: WP_079236152.1, WP_079237334.1, WP_079235724.1, WP_079236299.1, WP_079238654.1, WP_079237927.1, WP_079238653.1, WP_079236151.1, WP_079238655.1, WP_079236150.1, WP_079238914.1, WP_079238656.1, WP_079237321.1, WP_079238333.1, WP_079239608.1

Subsystem: Histidine metabolism